The Consensus Genome-Scale Metabolic Model of Yeast (hongzhonglu/digital_cell_course): Alanine, aspartate and glutamate metabolism
Organism: Saccharomyces cerevisiae S288C
12 reactions and 13 genes.

1. alanine glyoxylate aminotransferase, EC 2.6.1.44
   glyoxylate + L-alanine → L-glycine + pyruvate  (cytoplasm)
   Genes: AGX1

2. L-Alanine:2-oxoglutarate aminotransferase, EC 2.6.1.2
   2-oxoglutarate + L-alanine ⇌ L-glutamate + pyruvate  (cytoplasm)
   Genes: ALT2
   Note: added after new annotation (PR #142)

3. aspartate transaminase, EC 2.6.1.1
   2-oxoglutarate + L-aspartate ⇌ L-glutamate + oxaloacetate  (cytoplasm)
   Genes: AAT2
   Evidence: PMID 1859361

4. glutamate decarboxylase, EC 4.1.1.15
   H+ + L-glutamate → CO2 + gamma-aminobutyrate  (cytoplasm)
   Genes: GAD1
   Evidence: PMID 11031268

5. 4-aminobutyrate transaminase, EC 2.6.1.19
   2-oxoglutarate + gamma-aminobutyrate → L-glutamate + succinic semialdehyde  (cytoplasm)
   Genes: UGA1
   Evidence: PMID 10590462

6. glutamine synthetase, EC 6.3.1.2
   ammonium + ATP + L-glutamate → ADP + H+ + L-glutamine + phosphate  (cytoplasm)
   Genes: GLN1
   Evidence: PMID 9611819

7. asparagine synthase (glutamine-hydrolysing), EC 6.3.5.4
   ATP + H2O + L-aspartate + L-glutamine → AMP + diphosphate + H+ + L-asparagine + L-glutamate  (cytoplasm)
   Genes: ASN2 or ASN1
   Evidence: PMID 9881155

8. succinate-semialdehyde dehydrogenase (NADP), EC 1.2.1.16
   H2O + NADP(+) + succinic semialdehyde → 2 H+ + NADPH + succinate  (cytoplasm)
   Genes: UGA2
   Evidence: PMID 11031268

9. aspartate transaminase, EC 2.6.1.1
   2-oxoglutarate + L-aspartate ⇌ L-glutamate + oxaloacetate  (peroxisome)
   Genes: AAT2
   Evidence: PMID 9288922

10. glutamate dehydrogenase (NADP), EC 1.4.1.4
   2-oxoglutarate + ammonium + H+ + NADPH → H2O + L-glutamate + NADP(+)  (cytoplasm)
   Genes: GDH3 or GDH1

11. aspartate transaminase, EC 2.6.1.1
   L-glutamate + oxaloacetate → 2-oxoglutarate + L-aspartate  (mitochondrion)
   Genes: AAT1
   Evidence: PMID 1482685

12. L-alanine transaminase, EC 2.6.1.2
   2-oxoglutarate + L-alanine ⇌ L-glutamate + pyruvate  (mitochondrion)
   Genes: ALT1

Genes: UGA1, AGX1, ASN2, ASN1, AAT2, AAT1, GAD1, GDH3, GDH1, GLN1, ALT1, UGA2, ALT2